S42_minglc_871_04-11-2021 (andreas-wagner-uzh/community-assembly-2022): Purine metabolism
Organism: an organism or community that the file does not name
6 reactions.
The model file names no subsystems; reactions are grouped by the subsystem or pathway that their identifiers have in BiGG, VMH, KEGG or MetaCyc, so a group may be only a fragment of its pathway.

- NADP + urdglyc → NADPH + H+ + oxur in the cytosol. (S)-Ureidoglycolate:NADP+ oxidoreductase, no gene assigned.
- H2O + adn ⇌ NH3 + ins in the cytosol. Adenosine aminohydrolase, no gene assigned.
- Phosphate + ins ⇌ HYXN + Ribose 1-phosphate in the cytosol. inosine:orthophosphate ribosyltransferase, no gene assigned.
- H2O + AppppA → ATP + AMP in the cytosol. P1,P4-Bis(5'-adenosyl) tetraphosphate nucleotidohydrolase, no gene assigned.
- H2O + Adenine → NH3 + HYXN in the cytosol. Adenine aminohydrolase, no gene assigned.
- GTP + GMP → H2O + gp4g in the cytosol. P1,P4-Bis(5'-nucleosyl)-tetraphosphate nucleotidohydrolase, no gene assigned.